AGORA2 Klebsiella pneumoniae VAKPC280: Terpenoid backbone biosynthesis
Organism: Klebsiella pneumoniae VAKPC280
19 reactions and 19 genes.
Reactions are grouped by the subsystem they have in other AGORA2 strains.

1. 1-deoxy-D-xylulose 5-phosphate synthase, EC 4.1.3.37
   Glyceraldehyde 3-phosphate + H+ + Pyruvate → CO2 + 1-deoxy-D-xylulose 5-phosphate  (cytoplasm)
   Genes: HK41_RS04765 or WP_002891360.1

2. 1-deoxy-D-xylulose reductoisomerase, reversible, EC 1.1.1.267
   1-deoxy-D-xylulose 5-phosphate + H+ + NADPH ⇌ 2-C-methyl-D-erythritol 4-phosphate + NADP+  (cytoplasm)
   Genes: HK41_RS25335 or WP_002889310.1

3. 2-C-methyl-D-erythritol 4-phosphate cytidylyltransferase, EC 2.7.7.60
   2-C-methyl-D-erythritol 4-phosphate + CTP + H+ → 4-(cytidine 5-diphospho)-2-C-methyl-D-erythritol + Diphosphate  (cytoplasm)
   Genes: WP_004151063.1 or HK41_RS03075

4. 4-(cytidine 5-diphospho)-2-C-methyl-D-erythritol kinase, EC 2.7.1.148
   4-(cytidine 5-diphospho)-2-C-methyl-D-erythritol + ATP → 2-phospho-4-(cytidine 5-diphospho)-2-C-methyl-D-erythritol + ADP + H+  (cytoplasm)
   Genes: HK41_RS19390

5. 2-C-methyl-D-erythritol 2,4-cyclodiphosphate synthase, EC 4.6.1.12
   2-phospho-4-(cytidine 5-diphospho)-2-C-methyl-D-erythritol → 2-C-methyl-D-erythritol 2,4-cyclodiphosphate + CMP  (cytoplasm)
   Genes: HK41_RS03080 or WP_002915113.1

6. 2C-methyl-D-erythritol 2,4 cyclodiphosphate dehydratase, EC 1.17.7.1
   2-C-methyl-D-erythritol 2,4-cyclodiphosphate + NADH → 1-hydroxy-2-methyl-2-(E)-butenyl 4-diphosphate + H2O + NAD+  (cytoplasm)
   Genes: HK41_RS12625

7. 1-hydroxy-2-methyl-2-(E)-butenyl 4-diphosphate reductase (dmpp), EC 1.17.1.2
   1-hydroxy-2-methyl-2-(E)-butenyl 4-diphosphate + H+ + NADH → Dimethylallyl diphosphate + H2O + NAD+  (cytoplasm)
   Genes: HK41_RS15680 or WP_002887979.1

8. Dimethylallyl-diphosphate:aspulvinone-E dimethylallyltransferase
   Aspulvinone E + 2 Dimethylallyl diphosphate ⇌ Aspulvinone H + 2 Diphosphate  (cytoplasm)
   Genes: HK41_RS01700

9. 4-hydroxy-3-methylbut-2-enyl diphosphate reductase (NADP), reversible, EC 1.17.1.2
   1-hydroxy-2-methyl-2-(E)-butenyl 4-diphosphate + H+ + NADPH ⇌ Dimethylallyl diphosphate + H2O + NADP+  (cytoplasm)
   Genes: HK41_RS15680 or WP_002887979.1

10. dimethylallyl-diphosphate:leachianone-G 2-dimethylallyltransferase
   Dimethylallyl diphosphate + Leachianone G ⇌ Diphosphate + Sophoraflavanone G  (cytoplasm)
   Genes: HK41_RS19565

11. dimethylallyl-diphosphate:naringenin 8-dimethylallyltransferase
   Dimethylallyl diphosphate + Naringenin ⇌ Flavaprenin + Diphosphate  (cytoplasm)
   Genes: HK41_RS06560 or WP_002882914.1

12. 1-hydroxy-2-methyl-2-(E)-butenyl 4-diphosphate reductase (ipdp), EC 1.17.1.2
   1-hydroxy-2-methyl-2-(E)-butenyl 4-diphosphate + H+ + NADH → H2O + Isopentenyl diphosphate + NAD+  (cytoplasm)
   Genes: HK41_RS15680 or WP_002887979.1

13. geranylgeranyltranstransferase, EC 2.5.1.81
   2-trans,6-trans,10-trans-geranylgeranyl diphosphate(3-) + Isopentenyl diphosphate → all-trans-Pentaprenyl diphosphate + Diphosphate  (cytoplasm)
   Genes: WP_002918380.1 or HK41_RS00960

14. trans-pentaprenyltranstransferase, EC 2.5.1.90
   Isopentenyl diphosphate + all-trans-Pentaprenyl diphosphate → all-trans-Hexaprenyl diphosphate + Diphosphate  (cytoplasm)
   Genes: HK41_RS00960 or WP_002918380.1

15. trans-hexaprenyltranstransferase, EC 2.5.1.30
   all-trans-Hexaprenyl diphosphate + Isopentenyl diphosphate → all-trans-Heptaprenyl diphosphate + Diphosphate  (cytoplasm)
   Genes: HK41_RS00960 or WP_002918380.1

16. all-trans-Heptaprenyltransferase, EC 2.5.1.90
   all-trans-Heptaprenyl diphosphate + Isopentenyl diphosphate → all-trans-Octaprenyl diphosphate + Diphosphate  (cytoplasm)
   Genes: WP_002918380.1 or HK41_RS00960

17. isopentenyl-diphosphateNAD(P)+ oxidoreductase, EC 1.17.1.2
   1-hydroxy-2-methyl-2-(E)-butenyl 4-diphosphate + H+ + NADPH → H2O + Isopentenyl diphosphate + NADP+  (cytoplasm)
   Genes: WP_002887979.1 or HK41_RS15680

18. S-prenyl-L-cysteine:oxygen oxidoreductase
   H2O + O2 + Prenyl-L-cysteine → L-cysteine + Hydrogen peroxide + Prenal  (cytoplasm)
   Genes: WP_002886721.1

19. solanesyl-diphosphate:4-hydroxybenzoate nonaprenyltransferase
   4-hydroxybenzoate + all-trans-Nonaprenyl diphosphate; solanesyl diphosphate ⇌ Nonaprenyl-4-hydroxybenzoate + Diphosphate  (cytoplasm)
   Genes: HK41_RS01700